Pathway: Aminoacyl-tRNA biosynthesis - Candidatus Portiera aleyrodidarum MED (Bemisia tabaci)
KEGG pathway paly00970
Organism: Candidatus Portiera aleyrodidarum MED (Bemisia tabaci) (Prokaryotes > Bacteria > other Gammaproteobacteria > Portiera)
Derived from the reference map by orthology, which does not show that the pathway is active here.
Class: Genetic Information Processing > Translation

## Reactions
L-Tyrosine => L-Tyrosyl-tRNA(Tyr). ATP + L-Tyrosine + tRNA(Tyr) <=> AMP + Diphosphate + L-Tyrosyl-tRNA(Tyr) (R02918, EC 6.1.1.1). Catalysed by tyrosyl-tRNA synthetase: O3E_01060.
L-Alanine => L-Alanyl-tRNA. ATP + L-Alanine + tRNA(Ala) <=> AMP + Diphosphate + L-Alanyl-tRNA (R03038, EC 6.1.1.7). Catalysed by alanyl-tRNA synthetase: O3E_01365.
L-Asparaginyl-tRNA(Asn) => L-Aspartyl-tRNA(Asn). L-Asparaginyl-tRNA(Asn) + L-Glutamate + Orthophosphate + ADP <=> L-Aspartyl-tRNA(Asn) + L-Glutamine + ATP + H2O (R04212, EC 6.3.5.6). Catalysed by aspartyl-tRNA(Asn)/glutamyl-tRNA(Gln) amidotransferase subunit A: O3E_01535; aspartyl-tRNA(Asn)/glutamyl-tRNA(Gln) amidotransferase subunit B: O3E_01530.
L-Cysteine => L-Cysteinyl-tRNA(Cys). ATP + L-Cysteine + tRNA(Cys) <=> AMP + Diphosphate + L-Cysteinyl-tRNA(Cys) (R03650, EC 6.1.1.16). Catalysed by cysteinyl-tRNA synthetase: O3E_01260.
L-Glutamine => Glutaminyl-tRNA. ATP + L-Glutamine + tRNA(Gln) <=> AMP + Diphosphate + Glutaminyl-tRNA (R03652, EC 6.1.1.18). Catalysed by glutaminyl-tRNA synthetase: O3E_01250.
Glutaminyl-tRNA => L-Glutamyl-tRNA(Gln). Glutaminyl-tRNA + L-Glutamate + Orthophosphate + ADP <=> L-Glutamyl-tRNA(Gln) + L-Glutamine + ATP + H2O (R03905, EC 6.3.5.7). Catalysed by aspartyl-tRNA(Asn)/glutamyl-tRNA(Gln) amidotransferase subunit A: O3E_01535; aspartyl-tRNA(Asn)/glutamyl-tRNA(Gln) amidotransferase subunit B: O3E_01530.
Glycine => Glycyl-tRNA(Gly). ATP + Glycine + tRNA(Gly) <=> AMP + Diphosphate + Glycyl-tRNA(Gly) (R03654, EC 6.1.1.14). Catalysed by glycyl-tRNA synthetase alpha chain: O3E_00125.
L-Histidine => L-Histidyl-tRNA(His). ATP + L-Histidine + tRNA(His) <=> AMP + Diphosphate + L-Histidyl-tRNA(His) (R03655, EC 6.1.1.21). Catalysed by histidyl-tRNA synthetase: O3E_00265.
L-Isoleucine => L-Isoleucyl-tRNA(Ile). ATP + L-Isoleucine + tRNA(Ile) <=> AMP + Diphosphate + L-Isoleucyl-tRNA(Ile) (R03656, EC 6.1.1.5). Catalysed by isoleucyl-tRNA synthetase: O3E_00625.
L-Leucine => L-Leucyl-tRNA. ATP + L-Leucine + tRNA(Leu) <=> AMP + Diphosphate + L-Leucyl-tRNA (R03657, EC 6.1.1.4). Catalysed by leucyl-tRNA synthetase: leuS (O3E_01370).
L-Lysine => L-Lysyl-tRNA. ATP + L-Lysine + tRNA(Lys) <=> AMP + Diphosphate + L-Lysyl-tRNA (R03658, EC 6.1.1.6). Catalysed by lysyl-tRNA synthetase, class II: lysS (O3E_00640).
L-Phenylalanine => L-Phenylalanyl-tRNA(Phe). ATP + L-Phenylalanine + tRNA(Phe) <=> AMP + Diphosphate + L-Phenylalanyl-tRNA(Phe) (R03660, EC 6.1.1.20). Catalysed by phenylalanyl-tRNA synthetase alpha chain: O3E_01150; phenylalanyl-tRNA synthetase beta chain: O3E_01145.
L-Proline => L-Prolyl-tRNA(Pro). ATP + L-Proline + tRNA(Pro) <=> AMP + Diphosphate + L-Prolyl-tRNA(Pro) (R03661, EC 6.1.1.15). Catalysed by prolyl-tRNA synthetase: O3E_01180.
L-Serine => L-Seryl-tRNA(Ser). ATP + L-Serine + tRNA(Ser) <=> AMP + Diphosphate + L-Seryl-tRNA(Ser) (R03662, EC 6.1.1.11). Catalysed by seryl-tRNA synthetase: O3E_00250.
L-Valine => L-Valyl-tRNA(Val). ATP + L-Valine + tRNA(Val) <=> AMP + Diphosphate + L-Valyl-tRNA(Val) (R03665, EC 6.1.1.9). Catalysed by valyl-tRNA synthetase: O3E_01400.
L-Aspartate => L-Aspartyl-tRNA(Asp). tRNA(Asp) + L-Aspartate + ATP <=> L-Aspartyl-tRNA(Asp) + Diphosphate + AMP (R05577, EC 6.1.1.12). Catalysed by aspartyl-tRNA synthetase: O3E_01320.
L-Glutamate => L-Glutamyl-tRNA(Glu). tRNA(Glu) + L-Glutamate + ATP <=> L-Glutamyl-tRNA(Glu) + Diphosphate + AMP (R05578, EC 6.1.1.17). Catalysed by glutamyl-tRNA synthetase: O3E_00700.
L-Serine => L-Seryl-tRNA(Sec). ATP + L-Serine + tRNA(Sec) <=> AMP + Diphosphate + L-Seryl-tRNA(Sec) (R08218, EC 6.1.1.11). Catalysed by seryl-tRNA synthetase: O3E_00250.

## Other genes on the map
O3E_01055: tRNA Ala [K14218]
O3E_01485: tRNA Asn [K14220]
O3E_00855: tRNA Asp [K14221]
O3E_01435: tRNA Cys [K14222]
O3E_01640: tRNA Gln [K14223]
O3E_00350: tRNA Glu [K14224]
O3E_01275: tRNA His [K14226]
O3E_00680: tRNA Ile [K14227]
O3E_01460: tRNA Lys [K14229]
O3E_01635: tRNA Phe [K14231]
O3E_01265: tRNA Pro [K14232]
O3E_00390: tRNA Trp [K14235]
O3E_00795: tRNA Tyr [K14236]
